One subsystem of 521393.3 (emmamglass/ProbioticsAndWomensHealth), a genome-scale metabolic model of Actinomyces timonensis DSM 23838: 21 reactions and 28 genes.
The model file names no subsystems; reactions are grouped by the subsystem or pathway that their identifiers have in BiGG, VMH, KEGG or MetaCyc, so a group may be only a fragment of its pathway.
The model names genes by KEGG entries, such as kal:KALB_1452. These are probably homologs, not this organism's own genes.

reaction | equation | compartment | EC | gene rule | PMID
Anaerobic Cobalt Chelatase | Co2+ + Sirohydrochlorin <=> Cobalt-precorrin 2 + 2 H+ | cytosol | 4.99.1.3 | kal:KALB_1452 | -
precorrin-8X methylmutase | Cobalt-precorrin 8 <=> Cobyrinate + H+ | cytosol | 5.4.1.2, 5.4.99.60 | calh:IJ00_25370 or cthe:Chro_5651 | -
Precorrin 8X 11,12-methylmutase | Precorrin 8 + 3 H+ <=> Hydrogenobyrinate | cytosol | 5.4.1.2, 5.4.99.61 | calh:IJ00_25370 or cthe:Chro_5651 | -
Ferroxidase, Iron Ii:Oxygen Oxidoreductase | 4 Fe2+ + O2 + 4 H+ <=> 4 fe3 + 2 H2O | cytosol | 1.16.3.1 | ppc:HMPREF9154_0706 | -
(S)-4-Amino-5-oxopentanoate 4,5-aminomutase | L-Glutamate1-semialdehyde <=> 5-Aminolevulinate | cytosol | 5.4.3.8 | ckp:ckrop_1905 or actp:B6G06_09575 | -
5-Aminolevulinate hydro-lyase(adding 5-aminolevulinate and | 2 5-Aminolevulinate => 2 H2O + H+ + Porphobilinogen | cytosol | 4.2.1.24 | actc:CHIBA101_0172 | -
(4-[2-carboxyethyl]-3-[carboxymethyl]pyrrol-2-yl)methyltransferase (hydrolysing) | 4 Porphobilinogen + H2O => 4 NH3 + Hydroxymethylbilane | cytosol | 2.5.1.61, 4.3.1.8 | actp:B6G06_09560 | -
Hydroxymethylbilane hydro-lyase(cyclizing) | Hydroxymethylbilane <=> UroporphyrinogenIII + H2O | cytosol | 4.2.1.75 | actp:B6G06_09565 | -
Uroporphyrinogen Iii Decarboxylase | 4 H+ + UroporphyrinogenIII => 4 CO2 + CoproporphyrinogenIII | cytosol | 4.1.1.37 | actp:B6G06_09550 | -
Coproporphyrinogen-Iii:S-Adenosyl-L-Methionine Oxidoreductase(Decarboxylating) | CoproporphyrinogenIII + 2 S-Adenosyl-L-methionine <=> ProtoporphyrinogenIX + 2 5'-Deoxyadenosine + 2 CO2 + 2 L-Methionine | cytosol | 1.3.98.3, 1.3.99.22 | thef:E1B22_02630 | -
Protoporphyrinogen Oxidase (Ppox) | 3 O2 + 2 ProtoporphyrinogenIX <=> 6 H2O + 2 Protoporphyrin | cytosol | 1.3.3.4 | actc:CHIBA101_0175 or lxx:Lxx01060 | -
FCLT | Protoporphyrin + Fe2+ <=> Heme + 2 H+ | cytosol | 4.99.1.1 | soo:FBF35_02515 or actc:CHIBA101_0178 or actp:B6G06_05410 | -
Magnesium-protoporphyrin IX chelatase | Mg + H2O + ATP + Protoporphyrin <=> Mg-protoporphyrin IX + ADP + Phosphate + 3 H+ | cytosol | 6.6.1.1 | mka:MK0192 or hnv:DDQ68_09685 | -
protoporphyrinogen IX:menaquinone oxidoreductase | ProtoporphyrinogenIX + 3 mql7 <=> Protoporphyrin + 3 Menaquinol | cytosol | 1.3.5.3 | actc:CHIBA101_1493 | -
S-adenosyl-L-methionine:precorrin-4 C11 methyltransferase | Precorrin 4 + S-Adenosyl-L-methionine <=> Precorrin 5 + S-Adenosyl-homocysteine + H+ | cytosol | 2.1.1.133 | fal:FRAAL2335 | -
Precorrin-4 C11-Methyltransferase | Cobalt-precorrin 4 + S-Adenosyl-L-methionine <=> Cobalt-precorrin 5 + S-Adenosyl-homocysteine | cytosol | 2.1.1.133 | fal:FRAAL2335 | -
S-Adenosyl-L-Methionine:Cobalt-Precorrin-5B (C1)-Methyltransferase | Cobalt-precorrin 5B + S-Adenosyl-L-methionine <=> Cobalt-precorrin 6 + S-Adenosyl-homocysteine + H+ | cytosol | 2.1.1.195 | fpa:FPR_29210 or fpra:CG447_11805 or pth:PTH_0951 | -
adenosylcobyric acid synthase (glutamine-hydrolysing) | Adenosyl cobyrinate diamide + 4 H2O + 4 ATP + 4 L-Glutamine <=> Adenosylcobyric acid + 4 ADP + 4 Phosphate + 4 L-Glutamate + 4 H+ | cytosol | 6.3.5.10 | och:CES85_1462 | -
RXN-10642 | UroporphyrinogenI + 4 H+ => CoproporphyrinogenI + 4 CO2 | cytosol | 4.1.1.37 | actp:B6G06_09550 | -
CobT | Dimethylbenzimidazole + Nicotinate ribonucleotide <=> H+ + Niacin + alpha-Ribazole 5'-phosphate | cytosol | 2.4.2.21 | bpsa:BBU_1201 or bpl:BURPS1106A_1037 | -
alpha-ribazole 5-phosphate phosphatase | alpha-Ribazole 5'-phosphate + H2O => alpha-Ribazole + Phosphate | cytosol | 3.1.3.73 | nfa:NFA_16400 or mid:MIP_07095 | -

Subsystem: Porphyrin and chlorophyll metabolism